1407463.3 (emmamglass/PATHGENN): Vitamin B6 metabolism
Organism: Helicobacter pylori BM012S
4 reactions and 4 genes.
The model file names no subsystems; reactions are grouped by the subsystem or pathway that their identifiers have in BiGG, VMH, KEGG or MetaCyc, so a group may be only a fragment of its pathway.
Gene identifiers with a prefix, such as hpy:HP1583, appear to be sequence matches in KEGG and can belong to other species.

1. NAD-dependent threonine 4-phosphate dehydrogenase, EC 1.1.1.262
   4-(Phosphonooxy)-threonine + NAD <=> 2-Amino-3-oxo-4-phosphonooxybutyrate + NADH + H+  (cytosol)
   Genes: hpy:HP1583 or rhj:HZY79_12550

2. rxn05116
   H+ + 2-Amino-3-oxo-4-phosphonooxybutyrate => CO2 + 3-Amino-2-oxopropyl phosphate  (cytosol)
   Genes: hpy:HP1583 or rhj:HZY79_12550

3. pyridoxine 5'-phosphate synthase, EC 2.6.99.2
   3-Amino-2-oxopropyl phosphate + 1-deoxy-D-xylulose5-phosphate => Pyridoxine phosphate + 2 H2O + Phosphate + H+  (cytosol)
   Genes: heb:U063_1621

4. O-Phospho-4-hydroxy-L-threonine phospho-lyase (adding water), EC 4.2.3.1
   H2O + 4-(Phosphonooxy)-threonine => 4-Hydroxy-L-threonine + Phosphate  (cytosol)
   Genes: heb:U063_0441